Phycisphaera-mikurensis (paromita98/RECONSTRUCTION-OF-GENOME-SCALE-METABOLIC-MODEL): L-lysine degradation II (L-pipecolate pathway)
Organism: Phycisphaera mikurensis
4 reactions and 1 gene.

1. L-2-Aminoadipate-6-semialdehyde:NAD(P)+ 6-oxidoreductase, EC 1.2.1.31
   PPi + alpha-Aminoadipoyl-C6-AMP -> ATP + L-2-Aminoadipate  (cytosol)
   Genes: NC_017080_1_1054003_1055451

2. L-2-Aminoadipate:2-oxoglutarate aminotransferase, EC 2.6.1.39
   2-Oxoglutarate + L-2-Aminoadipate <-> L-Glutamate + 2-Oxoadipate  (cytosol)

3. L-2-Aminoadipate-6-semialdehyde:NAD+ 6-oxidoreductase, EC 1.2.1.31
   H2O + NAD + 2-Aminoadipate 6-semialdehyde <-> 2 H+ + NADH + L-2-Aminoadipate  (cytosol)
   Genes: NC_017080_1_1054003_1055451

4. L-2-Aminoadipate-6-semialdehyde:NADP+ 6-oxidoreductase, EC 1.2.1.31
   H2O + NADP + 2-Aminoadipate 6-semialdehyde <-> 2 H+ + NADPH + L-2-Aminoadipate  (cytosol)
   Genes: NC_017080_1_1054003_1055451